One subsystem of Model Exported from COBRA Toolbox (hongzhonglu/yeast_GEM_multi_omics_analysis), a genome-scale metabolic model of Saccharomyces cerevisiae S288C: 14 reactions and 13 genes.

1. aldehyde dehydrogenase (indole-3-acetaldehyde, NADP)
   H2O + indol-3-ylacetaldehyde + NADP(+) → 2 H+ + indole-3-acetate + NADPH  (cytoplasm)
   Genes: ALD5 [YER073W] or ALD4 [YOR374W]

2. indole-3-pyruvate decarboxylase
   H+ + indole-3-pyruvate → CO2 + indol-3-ylacetaldehyde  (cytoplasm)
   Genes: PDC6 [YGR087C] or PDC1 [YLR044C] or PDC5 [YLR134W]

3. aldehyde dehydrogenase (indole-3-acetaldehyde, NADP)
   H2O + indol-3-ylacetaldehyde + NADP(+) → 2 H+ + indole-3-acetate + NADPH  (cytoplasm)
   Genes: ALD6 [YPL061W]

4. L-tryptophan:oxygen 2,3-oxidoreductase (decyclizing)
   L-tryptophan + oxygen → N-formyl-L-kynurenine  (cytoplasm)
   Genes: BNA2 [YJR078W]

5. N-formyl-L-kynurenine amidohydrolase
   H2O + N-formyl-L-kynurenine → formate + H+ + L-kynurenine  (cytoplasm)
   Genes: BNA7 [YDR428C]

6. kynurenine 3-monooxygenase
   H+ + L-kynurenine + NADPH + oxygen → 3-hydroxy-L-kynurenine + H2O + NADP(+)  (cytoplasm)
   Genes: BNA4 [YBL098W]

7. 3-hydroxy-L-kynurenine hydrolase
   3-hydroxy-L-kynurenine + H2O → 3-hydroxyanthranilate + H+ + L-alanine  (cytoplasm)
   Genes: BNA5 [YLR231C]
   Note: model.S(601,40) curated (PR #222)

8. 3-hydroxyanthranilate 3,4-dioxygenase
   3-hydroxyanthranilate + oxygen → 2-amino-3-carboxymuconate-6-semialdehyde  (cytoplasm)
   Genes: BNA1 [YJR025C]
   Note: KEGG ID curated (PR #220) | model.S(601,42) curated (PR #222)

9. spontaneous 2-amino-3-carboxymuconate-6-semialdehyde to quinolinate
   2-amino-3-carboxymuconate-6-semialdehyde → H+ + H2O + quinolinate  (cytoplasm)
   Note: model.S(601,849) curated (PR #222)

10. kynurenine aminotransferase
   L-kynurenine + pyruvate ⇌ H2O + L-alanine + kynurenic acid  (cytoplasm)
   Genes: BNA3 [YJL060W]
   Note: MetaNetX ID curated (PR #220) | alternative MetaNetX ID MNXR99596 (PR #220) | model.S(610,847) curated (PR #222)

11. spontaneous kynurenic acid to quinaldic acid
   2 H+ + NADPH + kynurenic acid → H2O + NADP(+) + quinaldic acid  (cytoplasm)
   Note: MetaNetX ID curated (PR #220) | KEGG ID curated (PR #220) | model.S(951,848) curated (PR #222) | model.S(955,848) curated (PR #222) | model.S(610,848) curated (PR #222) | model.S(601,848) curated (PR #222)

12. 3-hydroxykynurenine aminotransferase (2-oxoglutarate)
   2-oxoglutarate + 3-hydroxy-L-kynurenine → H2O + L-glutamate + xanthurenate  (cytoplasm)
   Genes: BNA3 [YJL060W]
   Note: New rxns from databases curation (PR #304)

13. kynurenine aminotransferase (2-oxoglutarate)
   2-oxoglutarate + L-kynurenine → L-glutamate + 4-(2-aminophenyl)-2,4-dioxobutanoate  (cytoplasm)
   Genes: BNA3 [YJL060W]
   Note: New rxns from databases curation (PR #304)

14. Indole-3-acetamide amidohydrolase
   H2O + (Indol-3-yl)acetamide → ammonium + indole-3-acetate  (cytoplasm)
   Genes: AMD2 [YDR242W]
   Note: added after new annotation (PR #142) | rxnDirection curated (PR #227)

Subsystem: Tryptophan metabolism